A KEGG organism pathway
Organism: Rhizobium leguminosarum bv. trifolii WSM2304 (Prokaryotes > Bacteria > Alphaproteobacteria > Rhizobium)
Derived from the reference map by orthology, which does not show that the pathway is active here.
Only part of this genome's gene assignments is listed here.

Reaction sequence 1 (genes listed for only part of it):
1. Catechol => cis,cis-Muconate. Catechol + Oxygen <=> cis,cis-Muconate (R00817, EC 1.13.11.1). Catalysed by catechol 1,2-dioxygenase: Rleg2_3458.
2. cis,cis-Muconate <=> (S)-5-Oxo-2,5-dihydrofuran-2-acetate. Reaction R06989.
3. (S)-5-Oxo-2,5-dihydrofuran-2-acetate <=> 2-Oxo-2,3-dihydrofuran-5-acetate. Reaction R06990.
4. 2-Oxo-2,3-dihydrofuran-5-acetate => 3-Oxoadipate. 2-Oxo-2,3-dihydrofuran-5-acetate + H2O <=> 3-Oxoadipate (R02991, EC 3.1.1.24). Catalysed by 3-oxoadipate enol-lactonase: Rleg2_5939.

Further reactions:
  Cyclohexane-1-carboxylate => trans-4-Hydroxycyclohexanecarboxylate. Cyclohexane-1-carboxylate + 2 Reduced ferredoxin + Oxygen + 2 H+ <=> trans-4-Hydroxycyclohexanecarboxylate + 2 Oxidized ferredoxin + H2O (R13327, EC 1.14.15.40). Catalysed by 3-phenylpropionate/trans-cinnamate dioxygenase ferredoxin reductase component: Rleg2_0985, Rleg2_2299, Rleg2_6030.
  Catechol => 2-Hydroxymuconate semialdehyde. Catechol + Oxygen <=> 2-Hydroxymuconate semialdehyde (R00816, EC 1.13.11.2). Catalysed by catechol 2,3-dioxygenase: Rleg2_0865.
  2-Hydroxymuconate <=> gamma-Oxalocrotonate (R03966, EC 5.3.2.6). Catalysed by 4-oxalocrotonate tautomerase: Rleg2_6066, Rleg2_6264.
  Benzene-1,2,4-triol => 3-Hydroxy-cis,cis-muconate. Benzene-1,2,4-triol + Oxygen <=> 3-Hydroxy-cis,cis-muconate (R04061, EC 1.13.11.37). Catalysed by hydroxyquinol 1,2-dioxygenase: Rleg2_5728.
  2-Maleylacetate => 3-Oxoadipate. 3-Oxoadipate + NAD+ <=> 2-Maleylacetate + NADH + H+ (R02988, EC 1.3.1.32). Catalysed by maleylacetate reductase: Rleg2_5727.
  3-Oxoadipate => 3-Oxoadipyl-CoA. Succinyl-CoA + 3-Oxoadipate <=> Succinate + 3-Oxoadipyl-CoA (R02990, EC 2.8.3.6). Catalysed by 3-oxoadipate CoA-transferase, alpha subunit: Rleg2_5885; 3-oxoadipate CoA-transferase, beta subunit: Rleg2_5884.
  3-Oxoadipyl-CoA => Succinyl-CoA + Acetyl-CoA. Succinyl-CoA + Acetyl-CoA <=> CoA + 3-Oxoadipyl-CoA (R00829, EC 2.3.1.174). Catalysed by 3-oxoadipyl-CoA thiolase: Rleg2_5883.
  2-Maleylacetate => 3-Oxoadipate. 3-Oxoadipate + NADP+ <=> 2-Maleylacetate + NADPH + H+ (R02989, EC 1.3.1.32). Catalysed by maleylacetate reductase: Rleg2_5727.
  3,4-Dihydroxybenzoate => 3-Carboxy-cis,cis-muconate. 3,4-Dihydroxybenzoate + Oxygen <=> 3-Carboxy-cis,cis-muconate (R01631, EC 1.13.11.3). Catalysed by protocatechuate 3,4-dioxygenase, alpha subunit: Rleg2_5942; protocatechuate 3,4-dioxygenase, beta subunit: Rleg2_5941.
  3-Carboxy-cis,cis-muconate => 2-Carboxy-2,5-dihydro-5-oxofuran-2-acetate. 2-Carboxy-2,5-dihydro-5-oxofuran-2-acetate <=> 3-Carboxy-cis,cis-muconate (R03307, EC 5.5.1.2). Catalysed by 3-carboxy-cis,cis-muconate cycloisomerase: Rleg2_5943.
  2-Carboxy-2,5-dihydro-5-oxofuran-2-acetate <=> 2-Oxo-2,3-dihydrofuran-5-acetate. 2-Carboxy-2,5-dihydro-5-oxofuran-2-acetate <=> 2-Oxo-2,3-dihydrofuran-5-acetate + CO2 (R03470, EC 4.1.1.44). Catalysed by 4-carboxymuconolactone decarboxylase: Rleg2_5508, Rleg2_5940.
  Parapyruvate => Pyruvate. Parapyruvate <=> 2 Pyruvate (R00008, EC 4.1.3.17). Catalysed by 4-hydroxy-4-methyl-2-oxoglutarate aldolase: Rleg2_4544.
  4-Hydroxybenzoate <=> 3,4-Dihydroxybenzoate. 4-Hydroxybenzoate + Oxygen + NADPH + H+ <=> 3,4-Dihydroxybenzoate + NADP+ + H2O (R01298, EC 1.14.13.2). Catalysed by p-hydroxybenzoate 3-monooxygenase: Rleg2_3182.
  3-Hydroxypimeloyl-CoA => 3-Oxopimeloyl-CoA. 3-Hydroxypimeloyl-CoA + NAD+ <=> 3-Oxopimeloyl-CoA + NADH + H+ (R05305, EC 1.1.1.35). Catalysed by 3-hydroxyacyl-CoA dehydrogenase / enoyl-CoA hydratase / 3-hydroxybutyryl-CoA epimerase: Rleg2_0216.
  Glutaryl-CoA => Crotonoyl-CoA. Glutaryl-CoA + Electron-transferring flavoprotein <=> Crotonoyl-CoA + Reduced electron-transferring flavoprotein + CO2 (R02488, EC 1.3.8.6). Catalysed by glutaryl-CoA dehydrogenase: Rleg2_5829.
  Crotonoyl-CoA => (S)-3-Hydroxybutanoyl-CoA. (S)-3-Hydroxybutanoyl-CoA <=> Crotonoyl-CoA + H2O (R03026, EC 4.2.1.17). Catalysed by enoyl-CoA hydratase: Rleg2_4369; 3-hydroxyacyl-CoA dehydrogenase / enoyl-CoA hydratase / 3-hydroxybutyryl-CoA epimerase: Rleg2_0216.
  (S)-3-Hydroxybutanoyl-CoA => Acetoacetyl-CoA. (S)-3-Hydroxybutanoyl-CoA + NADP+ <=> Acetoacetyl-CoA + NADPH + H+ (R01976, EC 1.1.1.157). Catalysed by 3-hydroxybutyryl-CoA dehydrogenase: Rleg2_3563.
  Acetoacetyl-CoA => Acetyl-CoA. 2 Acetyl-CoA <=> CoA + Acetoacetyl-CoA (R00238, EC 2.3.1.9). Catalysed by acetyl-CoA C-acetyltransferase: Rleg2_0214, Rleg2_3822, Rleg2_4383, Rleg2_4676, Rleg2_6077, Rleg2_6128.
  4-Carboxy-4-hydroxy-2-oxoadipate <=> Oxaloacetate + Pyruvate (R00350, EC 4.1.3.17). Catalysed by 4-hydroxy-4-methyl-2-oxoglutarate aldolase: Rleg2_4544.
  3-Sulfocatechol => 2-Hydroxymuconate. 3-Sulfocatechol + Oxygen + H2O <=> 2-Hydroxymuconate + Sulfite (R07795, EC 1.13.11.2). Catalysed by catechol 2,3-dioxygenase: Rleg2_0865.
  2,6-Dihydroxybenzoate => Resorcinol. 2,6-Dihydroxybenzoate <=> Resorcinol + CO2 (R11353, EC 4.1.1.103). Catalysed by gamma-resorcylate decarboxylase: Rleg2_5726.
  Resorcinol => Benzene-1,2,4-triol. Resorcinol + FADH2 + Oxygen <=> Benzene-1,2,4-triol + FAD + H2O (R11348, EC 1.14.14.27). Catalysed by resorcinol 4-hydroxylase (FADH2): Rleg2_5725.

This pathway is Benzoate degradation - Rhizobium leguminosarum bv. trifolii WSM2304.
KEGG pathway rlt00362
Class: Metabolism > Xenobiotics biodegradation and metabolism
